Valine, leucine and isoleucine degradation in Bifidobacterium moukalabense
Subsystem of 1333651.0 (lanl/friendlyNets), a genome-scale metabolic model of Bifidobacterium moukalabense. It holds 5 reactions and 3 genes.
The model file names no subsystems; reactions are grouped by the subsystem or pathway that their identifiers have in BiGG, VMH, KEGG or MetaCyc, so a group may be only a fragment of its pathway.

reaction | equation | compartment | EC | gene rule | PMID
rxn01355_c0: Propanoyl-CoA:carbon-dioxide ligase (ADP-forming) | Propionyl-CoA + ATP + H2CO3 -> D-methylmalonyl-CoA + ADP + Phosphate + H+ | cytosol | 6.4.1.3 | WP_137652627.1 | -
rxn02933_c0: (2S,3S)-3-hydroxy-2-methylbutanoyl-CoA:NAD+ oxidoreductase | 2-methyl-3-hydroxy-butyryl-CoA + NAD <-> 2-Methylacetoacetyl-CoA + NADH + H+ | cytosol | 1.1.1.178, 1.1.1.35 | WP_137656206.1 | -
rxn01575_c0: L-Isoleucine:2-oxoglutarate aminotransferase | L-Isoleucine + 2-Oxoglutarate <-> 3MOP + L-Glutamate | cytosol | 2.6.1.42 | WP_034875369.1 | -
rxn00903_c0: L-Valine:2-oxoglutarate aminotransferase | 2-Oxoglutarate + L-Valine <-> L-Glutamate + 3-Methyl-2-oxobutanoate | cytosol | 2.6.1.42, 2.6.1.6 | WP_034875369.1 | -
rxn00806_c0: L-Leucine:2-oxoglutarate aminotransferase | 2-Oxoglutarate + L-Leucine <-> 4MOP + L-Glutamate | cytosol | 2.6.1.42, 2.6.1.6, 2.6.1.67 | WP_034875369.1 | -